Exchange osmoprotectant in Ralstonia pseudosolanacearum GMI1000
Subsystem of Ralstonia solanacearum GMI1000 iRP1476 (SysBioInra/RBApy), a genome-scale metabolic model of Ralstonia pseudosolanacearum GMI1000. It holds 4 reactions and 4 genes.

reaction | equation | compartment | EC | gene rule | PMID
crotonobetaine exchange | Crotonobetaine [extracellular] <=> Crotonobetaine [boundary] | several | - | e0096 | -
L Carnitine exchange | L_Carnitine [extracellular] <=> L_Carnitine [boundary] | several | - | e0094 | -
Glycine betaine exchange | Glycine_betaine [extracellular] <=> Glycine_betaine [boundary] | several | - | e0148 | -
Choline_exchange | Choline [extracellular] <=> Choline [boundary] | several | - | e0084 | -